Valine, leucine and isoleucine degradation in Bacteroides sp. N54.MGS-20
Subsystem of 1637511.0 (lanl/friendlyNets), a genome-scale metabolic model of Bacteroides sp. N54.MGS-20. It holds 6 reactions and 7 genes.
The model file names no subsystems; reactions are grouped by the subsystem or pathway that their identifiers have in BiGG, VMH, KEGG or MetaCyc, so a group may be only a fragment of its pathway.

reaction | equation | compartment | EC | gene rule | PMID
Propanoyl-CoA:carbon-dioxide ligase (ADP-forming) | Propionyl-CoA + ATP + H2CO3 -> D-methylmalonyl-CoA + ADP + Phosphate + H+ | cytosol | 6.4.1.3 | WP_005786450.1 or WP_005808010.1 or WP_005776394.1 | -
Methylmalonyl-CoA epimerase | L-methylmalonyl-CoA <-> D-methylmalonyl-CoA | cytosol | 5.1.99.1 | WP_005780623.1 | -
L-Isoleucine:2-oxoglutarate aminotransferase | L-Isoleucine + 2-Oxoglutarate <-> 3MOP + L-Glutamate | cytosol | 2.6.1.42 | WP_005782453.1 | -
L-Valine:2-oxoglutarate aminotransferase | L-Valine + 2-Oxoglutarate <-> L-Glutamate + 3-Methyl-2-oxobutanoate | cytosol | 2.6.1.42, 2.6.1.6 | WP_005782453.1 | -
L-Leucine:2-oxoglutarate aminotransferase | 2-Oxoglutarate + L-Leucine <-> 4MOP + L-Glutamate | cytosol | 2.6.1.42, 2.6.1.6, 2.6.1.67 | WP_005782453.1 | -
(R)-Methylmalonyl-CoA CoA-carbonylmutase | L-methylmalonyl-CoA <-> Succinyl-CoA | cytosol | 5.4.99.2 | WP_005781369.1 or WP_005808421.1 | -

Genes: WP_005786450.1, WP_005808010.1, WP_005776394.1, WP_005782453.1, WP_005780623.1, WP_005781369.1, WP_005808421.1